One subsystem of 1610491.6 (emmamglass/ProbioticsAndWomensHealth), a genome-scale metabolic model of Lampropedia cohaerens: 3 reactions and 2 genes.
The model file names no subsystems; reactions are grouped by the subsystem or pathway that their identifiers have in BiGG, VMH, KEGG or MetaCyc, so a group may be only a fragment of its pathway.
Gene identifiers with a prefix, such as care:LT85_0244, appear to be sequence matches in KEGG and can belong to other species.

- Trinitrotoluene + 2 NADPH + 2 H+ <=> 4-Hydroxylamino-2,6-dinitrotoluene + H2O + 2 NADP in the cytosol. rxn07804 (EC 1.-.-.-), encoded by care:LT85_0244 or aaa:Acav_0054.
- 2 NADH + 2 H+ + Trinitrotoluene <=> H2O + 2 NAD + 4-Hydroxylamino-2,6-dinitrotoluene in the cytosol. rxn07807 (EC 1.-.-.-), encoded by care:LT85_0244 or aaa:Acav_0054.
- 2 NADH + 2 H+ + Trinitrotoluene <=> 2-Hydroxylamino-4,6-dinitrotoluene + H2O + 2 NAD in the cytosol. rxn07832 (EC 1.-.-.-), encoded by care:LT85_0244 or aaa:Acav_0054.

Subsystem: Nitrotoluene degradation